Cardiolipin Biosynthesis CL(a-13:0/18:2(9Z,11Z)/a-13:0/i-18:0)[rac] (SMP0406390)

Organism: Mus musculus
Category: Metabolite Pathway / Metabolic

Summary
Cardiolipin (CL) is an important component of the inner mitochondrial membrane where it constitutes about 20% of the total lipid composition. It is essential for the optimal function of numerous enzymes that are involved in mitochondrial energy metabolism (Wikipedia). Cardiolipin biosynthesis occurs mainly in the mitochondria, but there also exists an alternative synthesis route for CDP-diacylglycerol that takes place in the endoplasmic reticulum. This second route may supplement this pathway. All membrane-localized enzymes are coloured dark green in the image. First, dihydroxyacetone phosphate (or glycerone phosphate) from glycolysis is used by the cytosolic enzyme glycerol-3-phosphate dehydrogenase [NAD(+)] to synthesize sn-glycerol 3-phosphate. Second, the mitochondrial outer membrane enzyme glycerol-3-phosphate acyltransferase esterifies an acyl-group to the sn-1 position of sn-glycerol 3-phosphate to form 1-acyl-sn-glycerol 3-phosphate (lysophosphatidic acid or LPA). Third, the enzyme 1-acyl-sn-glycerol-3-phosphate acyltransferase converts LPA into phosphatidic acid (PA or 1,2-diacyl-sn-glycerol 3-phosphate) by esterifying an acyl-group to the sn-2 position of the glycerol backbone. PA is then transferred to the inner mitochondrial membrane to continue cardiolipin synthesis. Fourth, magnesium-dependent phosphatidate cytidylyltransferase catalyzes the conversion of PA into CDP-diacylglycerol. Fifth, CDP-diacylglycerol--glycerol-3-phosphate 3-phosphatidyltransferase synthesizes phosphatidylglycerophosphate (PGP). Sixth, phosphatidylglycerophosphatase and protein-tyrosine phosphatase dephosphorylates PGP to form phosphatidylglycerol (PG). Last, cardiolipin synthase catalyzes the synthesis of cardiolipin by transferring a phosphatidyl group from a second CDP-diacylglycerol to PG. It requires a divalent metal cation cofactor.

References
PMID 3027100, PMID 3755721, PMID 3015943, PMID 1721057, PMID 16682971, PMID 16141072